Path2Models BMID000000141263: Purine metabolism
Organism: Yersinia pestis (strain D182038)
92 reactions and 76 genes.
The model assigns no subsystems; reactions are grouped by the KEGG pathway of their KEGG reaction, so a group may be only a fragment of its pathway. Arrows are two-way because the pipeline did not curate directions.

reaction | equation | compartment | EC | gene rule | PMID
MNXR4545_i: ATP:pyruvate 2-O-phosphotransferase | pyruvate + ATP ⇌ H(+) + ADP + phosphoenolpyruvate | intracellular | 2.7.1.40 | YPD8_1488 or YPD8_1726 or YPD8_2425 or YPD8_1502 | -
MNXR59149_i: GTP:pyruvate 2-O-phosphotransferase | H(+) + pyruvate + GTP ⇌ H(+) + GDP(2-) + phosphoenolpyruvate | intracellular | 2.7.1.40 | YPD8_1488 or YPD8_1726 or YPD8_2425 | -
MNXR55888_i: 2'-Deoxyguanosine 5'-diphosphate:oxidized-thioredoxin 2'-oxidoreductase | thioredoxin + GDP(2-) ⇌ thioredoxin disulfide + H2O + dGDP | intracellular | 1.17.4.1 | YPD8_1068 or YPD8_1069 or YPD8_2315 or YPD8_2316 | -
MNXR55214_i: ATP:dGMP phosphotransferase | dGDP + ADP ⇌ ATP + dGMP(2-) | intracellular | 2.7.4.12, 2.7.4.8 | YPD8_0039 | -
MNXR3881_i: 2'-Deoxyguanosine 5'-monophosphate phosphohydrolase | H2O + dGMP(2-) ⇌ 2'-deoxyguanosine + phosphate | intracellular | 3.1.3.2, 3.1.3.31, 3.1.3.5, 3.1.3.6, 3.6.1.11 | YPD8_2148 or YPD8_2704 or YPD8_2941 | -
MNXR4525_i: Deoxyguanosine:orthophosphate ribosyltransferase | guanine + 2-deoxy-alpha-D-ribose 1-phosphate(2-) ⇌ 2'-deoxyguanosine + phosphate | intracellular | 2.4.2.1, 2.4.2.4 | YPD8_0380 | -
MNXR3905_i: dGTP triphosphohydrolase | H2O + dGTP(3-) ⇌ H(+) + triphosphate(4-) + 2'-deoxyguanosine | intracellular | 3.1.5.1 | YPD8_2964 | -
MNXR1527_i: ATP:deoxyguanosine 5'-phosphotransferase | H(+) + dGMP(2-) + ADP ⇌ ATP + 2'-deoxyguanosine | intracellular | 2.7.1.113, 2.7.1.74 | YPD8_2148 or YPD8_2704 or YPD8_2941 | -
MNXR3894_i: 2'-Deoxyguanosine 5'-triphosphate diphosphohydrolase | H2O + dGTP(3-) ⇌ H(+) + diphosphate(3-) + dGMP(2-) | intracellular | 3.5.4.25, 3.6.1.-, 3.6.1.19, 3.6.1.23, 3.6.1.55, 3.6.1.56 | YPD8_0735 | -
MNXR55597_i: 5-phosphoribosylamine:diphosphate phospho-alpha-D-ribosyltransferase (glutamate-amidating) | H2O + L-glutamine zwitterion + 5-phosphoribosyl diphosphate ⇌ diphosphate(3-) + 5-phosphonato-D-ribosylaminium(1-) + L-glutamate | intracellular | 2.4.2.14 | YPD8_2513 | -
MNXR32727_i: Xanthosine-5'-phosphate:L-glutamine amido-ligase (AMP-forming) | H2O + 5'-xanthylate(2-) + ATP + L-glutamine zwitterion ⇌ 2 H(+) + diphosphate(3-) + GMP(3-) + AMP + L-glutamate | intracellular | 6.3.4.1, 6.3.5.2 | YPD8_2437 | -
MNXR55855_i: 5'-Phosphoribosylformylglycinamide:L-glutamine amido-ligase (ADP-forming) | H2O + ATP + L-glutamine zwitterion + N(2)-formyl-N(1)-(5-phospho-D-ribosyl)glycinamide(2-) ⇌ H(+) + 2-(Formamido)-N1-(5-prime-phosphoribosyl)acetamidine + ADP + L-glutamate + phosphate | intracellular | 6.3.5.3 | YPD8_2391 | -
MNXR55853_i: 2-(Formamido)-N1-(5-phosphoribosyl)acetamidine cyclo-ligase (ADP-forming) | H(+) + ATP + 2-(Formamido)-N1-(5-prime-phosphoribosyl)acetamidine ⇌ H(+) + 5-amino-1-(5-phosphonato-D-ribosyl)imidazol-3-ium + ADP + phosphate | intracellular | 6.3.3.1 | YPD8_2472 | -
MNXR590_i: 5-amino-1-(5-phospho-D-ribosyl)imidazole:carbon-dioxide ligase (ADP-forming) | 2 H(+) + 5-carboxylatoamino-1-(5-O-phosphonato-D-ribosyl)imidazole(3-) + ADP + phosphate ⇌ ATP + 5-amino-1-(5-phosphonato-D-ribosyl)imidazol-3-ium + bicarbonate | intracellular | 6.3.4.18 | YPD8_2691 | -
MNXR2787_i: inosine-5'-phosphate:NADP+ oxidoreductase (aminating) | 2 H(+) + GMP(3-) + NADPH ⇌ IMP(2-) + NH4(+) + NADP(+) | intracellular | 1.6.6.8, 1.7.1.7 | YPD8_3012 | -
MNXR54990_i: IMP:L-aspartate ligase (GDP-forming) | H(+) + IMP(2-) + L-aspartate(1-) + GTP ⇌ 2 H(+) + GDP(2-) + N(6)-(1,2-dicarboxylatoethyl)-AMP(4-) + phosphate | intracellular | 6.3.4.4 | YPD8_0331 | -
MNXR514_i: N6-(1,2-dicarboxyethyl)AMP AMP-lyase (fumarate-forming) | AMP + fumarate(2-) ⇌ N(6)-(1,2-dicarboxylatoethyl)-AMP(4-) | intracellular | 4.3.2.2 | YPD8_2095 | -
MNXR55568_i: ATP:GMP phosphotransferase | H(+) + GMP(3-) + ATP ⇌ GDP(2-) + ADP | intracellular | 2.7.4.8 | YPD8_0039 | -
MNXR55843_i: guanosine-3',5'-bis(diphosphate) 3'-diphosphohydrolase | H(+) + guanosine 3',5'-bis(diphosphate) + H2O ⇌ diphosphate(3-) + GDP(2-) | intracellular | 3.1.7.2 | YPD8_0038 | -
MNXR59154_i: polyribonucleotide:phosphate guanylyltransferase | A 3'-phosphopolynucleotide + phosphate ⇌ GDP(2-) + A 3'-phosphopolynucleotide | intracellular | 2.7.7.8 | YPD8_3068 | -
MNXR59152_i: polyribonucleotide:phosphate adenylyltransferase | A 3'-phosphopolynucleotide + phosphate ⇌ A 3'-phosphopolynucleotide + ADP | intracellular | 2.7.7.8 | YPD8_3068 | -
MNXR59150_i: ATP:polynucleotide adenylyltransferase | ATP + A 3'-phosphopolynucleotide ⇌ diphosphate(3-) + A 3'-phosphopolynucleotide | intracellular | 2.7.7.19, 2.7.7.48, 2.7.7.6 | YPD8_0206 or YPD8_3297 or YPD8_3298 | -
MNXR59156_i: GTP:RNA guanylyltransferase (DNA-directed) | A 3'-phosphopolynucleotide + GTP ⇌ diphosphate(3-) + A 3'-phosphopolynucleotide | intracellular | 2.7.7.48, 2.7.7.6 | YPD8_0206 or YPD8_3297 or YPD8_3298 | -
MNXR485_i: ATP diphosphate-lyase (cyclizing; 3',5'-cyclic-AMP-forming) | ATP ⇌ diphosphate(3-) + 3',5'-cyclic AMP(1-) | intracellular | 4.6.1.1 | YPD8_1100 or YPD8_3394 | -
MNXR14582_i: Deoxyadenosine 5'-triphosphate:DNA deoxynucleotidyltransferase (DNA-directed) | diphosphate(3-) + DNA ⇌ dATP + DNA | intracellular | 2.7.7.7 | YPD8_0018 or YPD8_0369 or YPD8_1226 or YPD8_1250 or YPD8_2124 or YPD8_2280 or YPD8_2730 or YPD8_3024 or YPD8_3614 or YPD8_pMT0054 | -
MNXR4645_i: 2'-Deoxyadenosine 5'-triphosphate:oxydized-thioredoxin 2'-oxidoreductase | thioredoxin + ATP ⇌ thioredoxin disulfide + H2O + dATP | intracellular | 1.17.4.2 | YPD8_3036 | -
MNXR55765_i: ATP:dADP phosphotransferase | ATP + dADP ⇌ dATP + ADP | intracellular | 2.7.4.6 | YPD8_2425 or YPD8_1488 or YPD8_1726 | -
MNXR59224_i: dATP:pyruvate 2-O-phosphotransferase | pyruvate + dATP ⇌ H(+) + dADP + phosphoenolpyruvate | intracellular | 2.7.1.40 | YPD8_1488 or YPD8_1726 or YPD8_2425 | -
MNXR55886_i: 2'-Deoxyadenosine 5'-diphosphate:oxidized-thioredoxin 2'-oxidoreductase | thioredoxin + ADP ⇌ thioredoxin disulfide + H2O + dADP | intracellular | 1.17.4.1 | YPD8_1068 or YPD8_1069 or YPD8_2315 or YPD8_2316 | -
MNXR55198_i: ATP:dAMP phosphotransferase | dADP + ADP ⇌ ATP + dAMP | intracellular | 2.7.4.11, 2.7.4.3 | YPD8_2726 | -
MNXR3879_i: 2'-Deoxyadenosine 5'-monophosphate phosphohydrolase | H2O + dAMP ⇌ 2'-deoxyadenosine + phosphate | intracellular | 3.1.3.5 | YPD8_2148 or YPD8_2704 or YPD8_2941 | -
MNXR4523_i: Deoxyadenosine:orthophosphate ribosyltransferase | adenine + 2-deoxy-alpha-D-ribose 1-phosphate(2-) ⇌ 2'-deoxyadenosine + phosphate | intracellular | 2.4.2.1, 2.4.2.4 | YPD8_0380 | -
MNXR1405_i: ATP:deoxyadenosine 5'-phosphotransferase | H(+) + dAMP + ADP ⇌ ATP + 2'-deoxyadenosine | intracellular | 2.7.1.74, 2.7.1.76 | YPD8_2148 or YPD8_2704 or YPD8_2941 | -
MNXR4647_i: 2'-Deoxyguanosine 5'-triphosphate:oxydized-thioredoxin 2'-oxidoreductase | thioredoxin + GTP ⇌ thioredoxin disulfide + H2O + dGTP(3-) | intracellular | 1.17.4.2 | YPD8_3036 | -
MNXR55762_i: ATP:dGDP phosphotransferase | H(+) + ATP + dGDP ⇌ dGTP(3-) + ADP | intracellular | 2.7.4.6 | YPD8_2425 or YPD8_1488 or YPD8_1726 | -
MNXR14583_i: Deoxyguanosine 5'-triphosphate:DNA deoxynucleotidyltransferase (DNA-directed) | diphosphate(3-) + DNA ⇌ dGTP(3-) + DNA | intracellular | 2.7.7.7 | YPD8_0018 or YPD8_0369 or YPD8_1226 or YPD8_1250 or YPD8_2124 or YPD8_2280 or YPD8_2730 or YPD8_3024 or YPD8_3614 or YPD8_pMT0054 | -
MNXR59293_i: dGTP:pyruvate 2-O-phosphotransferase | pyruvate + dGTP(3-) ⇌ H(+) + dGDP + phosphoenolpyruvate | intracellular | 2.7.1.40 | YPD8_1488 or YPD8_1726 or YPD8_2425 | -
MNXR54984_i: AMP:diphosphate phospho-D-ribosyltransferase | adenine + 5-phosphoribosyl diphosphate ⇌ diphosphate(3-) + AMP | intracellular | 2.4.2.7, 2.4.2.8 | YPD8_2731 or YPD8_3543 | -
MNXR2788_i: Xanthosine-5'-phosphate:ammonia ligase (AMP-forming) | 2 H(+) + diphosphate(3-) + GMP(3-) + AMP ⇌ NH4(+) + 5'-xanthylate(2-) + ATP | intracellular | 6.3.4.1, 6.3.5.2 | YPD8_2437 | -
MNXR56553_i: allantoate amidinohydrolase (decarboxylating) | 2 H(+) + H2O + allantoate ⇌ CO(2) + NH4(+) + (S)-2-ureidoglycine | intracellular | 3.5.3.9 | YPD8_2837 | -
MNXR5297_i: Urea amidohydrolase | 2 H(+) + urea + H2O ⇌ CO(2) + 2 NH4(+) | intracellular | 3.5.1.5 | YPD8_2328 or YPD8_2329 or YPD8_2330 | -
MNXR3100_i: IMP:NAD+ oxidoreductase | H(+) + NADH(2-) + 5'-xanthylate(2-) ⇌ IMP(2-) + H2O + NAD(+) | intracellular | 1.1.1.205 | YPD8_2436 | -
MNXR3111_i: ATP:inosine 5'-phosphotransferase | H(+) + IMP(2-) + ADP ⇌ ATP + inosine | intracellular | 2.7.1.73 | YPD8_2707 | -
MNXR3873_i: Inosine 5'-monophosphate phosphohydrolase | inosine + phosphate ⇌ IMP(2-) + H2O | intracellular | 3.1.3.1, 3.1.3.31, 3.1.3.5 | YPD8_2148 or YPD8_2704 or YPD8_2941 | -
MNXR55640_i: IMP:diphosphate phospho-D-ribosyltransferase | hypoxanthine + 5-phosphoribosyl diphosphate ⇌ diphosphate(3-) + IMP(2-) | intracellular | 2.4.2.8 | YPD8_2991 | -
MNXR3904_i: Inosine 5'-triphosphate pyrophosphohydrolase | H2O + ITP(3-) ⇌ H(+) + diphosphate(3-) + IMP(2-) | intracellular | 3.6.1.-, 3.6.1.19, 3.6.1.8 | YPD8_2960 or YPD8_0735 | -
MNXR3099_i: IMP 1,2-hydrolase (decyclizing) | IMP(2-) + H2O ⇌ 5-formamido-1-(5-phospho-D-ribosyl)imidazole-4-carboxamide(2-) | intracellular | 2.1.2.3, 3.5.4.10 | YPD8_3281 | -
MNXR588_i: 10-Formyltetrahydrofolate:5'-phosphoribosyl-5-amino-4-imidazolecarboxamide formyltransferase | 10-formyltetrahydrofolate(2-) + 5-amino-1-(5-phospho-D-ribosyl)imidazole-4-carboxamide(2-) ⇌ 5-formamido-1-(5-phospho-D-ribosyl)imidazole-4-carboxamide(2-) + (6S)-5,6,7,8-tetrahydrofolate | intracellular | 2.1.2.3 | YPD8_3281 or YPD8_1982 or YPD8_2471 | -
MNXR589_i: 5-formaminoimidazole-4-carboxamide-1-beta-D-ribofuranosyl 5'-monophosphate synthetase | ATP + 5-amino-1-(5-phospho-D-ribosyl)imidazole-4-carboxamide(2-) + formate ⇌ 5-formamido-1-(5-phospho-D-ribosyl)imidazole-4-carboxamide(2-) + ADP + phosphate | intracellular | 6.3.4.- | YPD8_3281 | -
MNXR2551_i: 10-Formyltetrahydrofolate:5'-phosphoribosylglycinamide formyltransferase | H(+) + N(2)-formyl-N(1)-(5-phospho-D-ribosyl)glycinamide(2-) + (6S)-5,6,7,8-tetrahydrofolate ⇌ 10-formyltetrahydrofolate(2-) + N(1)-(5-phospho-D-ribosyl)glycinamide(1-) | intracellular | 2.1.2.2 | YPD8_1982 or YPD8_2471 or YPD8_3281 | -
MNXR4421_i: 5-Phospho-D-ribosylamine:glycine ligase (ADP-forming) | H(+) + N(1)-(5-phospho-D-ribosyl)glycinamide(1-) + ADP + phosphate ⇌ glycine + ATP + 5-phosphonato-D-ribosylaminium(1-) | intracellular | 6.3.4.13 | YPD8_3283 | -
MNXR56494_i: 5'-Inosinate phosphoribohydrolase | hypoxanthine + D-ribose 5-phosphate ⇌ IMP(2-) + H2O | intracellular | 3.2.2.12 | YPD8_2991 | -
MNXR56050_i: XMP:pyrophosphate phosphoribosyltransferase | 9H-xanthine + 5-phosphoribosyl diphosphate ⇌ diphosphate(3-) + 5'-xanthylate(2-) | intracellular | 2.4.2.22, 2.4.2.8 | YPD8_2991 or YPD8_2816 | -
MNXR55611_i: GMP:diphosphate 5-phospho-alpha-D-ribosyltransferase | guanine + 5-phosphoribosyl diphosphate ⇌ diphosphate(3-) + GMP(3-) | intracellular | 2.4.2.22, 2.4.2.7, 2.4.2.8 | YPD8_2991 or YPD8_2816 or YPD8_2731 or YPD8_3543 | -
MNXR3882_i: Guanosine 5'-monophosphate phosphohydrolase | guanosine + phosphate ⇌ GMP(3-) + H2O | intracellular | 3.1.3.1, 3.1.3.2, 3.1.3.25, 3.1.3.31, 3.1.3.5, 3.1.3.6, 3.6.1.11 | YPD8_2148 or YPD8_2704 or YPD8_2941 | -
MNXR2817_i: ATP:guanosine 5'-phosphotransferase | H(+) + GMP(3-) + ADP ⇌ ATP + guanosine | intracellular | 2.7.1.73 | YPD8_2707 | -
MNXR4524_i: guanosine:phosphate alpha-D-ribosyltransferase | guanine + alpha-D-ribose 1-phosphate(2-) ⇌ guanosine + phosphate | intracellular | 2.4.2.1, 2.4.2.15 | YPD8_0380 | -
MNXR3897_i: GTP diphosphohydrolase (diphosphate-forming) | H2O + GTP ⇌ H(+) + diphosphate(3-) + GMP(3-) | intracellular | 3.5.4.25, 3.6.1.19, 3.6.1.55, 3.6.1.8, 3.6.1.9 | YPD8_2960 or YPD8_0735 | -
MNXR4764_i: ATP:sulfate adenylyltransferase | H(+) + ATP + sulfate ⇌ diphosphate(3-) + adenosine 5'-phosphosulfate | intracellular | 2.7.7.4 | YPD8_2948 or YPD8_2949 | -
MNXR513_i: ATP:adenylylsulfate 3'-phosphotransferase | H(+) + 3'-phosphoadenosine-5'-phosphosulfate + ADP ⇌ adenosine 5'-phosphosulfate + ATP | intracellular | 2.7.1.25 | YPD8_2947 or YPD8_3102 | -
MNXR3896_i: XTP pyrophosphohydrolase | H(+) + diphosphate(3-) + 5'-xanthylate(2-) ⇌ XTP(3-) + H2O | intracellular | 3.6.1.-, 3.6.1.19 | YPD8_0735 | -
MNXR3901_i: ATP diphosphohydrolase (diphosphate-forming) | H2O + ATP ⇌ H(+) + diphosphate(3-) + AMP | intracellular | 3.6.1.8, 6.5.1.1, 6.5.1.3 | YPD8_2960 | -
MNXR55792_i: 2'-Deoxyinosine-5'-triphosphate pyrophosphohydrolase | dITP + H2O ⇌ H(+) + diphosphate(3-) + dIMP | intracellular | 3.6.1.-, 3.6.1.19 | YPD8_0735 | -
MNXR2843_i: GTP diphosphate-lyase (cyclizing; 3',5'-cyclic-GMP-forming) | diphosphate(3-) + 3',5'-cyclic GMP(1-) ⇌ GTP | intracellular | 4.6.1.1, 4.6.1.2 | YPD8_1100 or YPD8_3394 | -
MNXR54985_i: 1-(5'-Phosphoribosyl)-5-amino-4-imidazolecarboxamide:pyrophosphate phosphoribosyltransferase | 5-phosphoribosyl diphosphate + 5-amino-4-imidazolecarboxyamide ⇌ diphosphate(3-) + 5-amino-1-(5-phospho-D-ribosyl)imidazole-4-carboxamide(2-) | intracellular | 2.4.2.7 | YPD8_2731 or YPD8_3543 | -
MNXR515_i: 1-(5'-Phosphoribosyl)-5-amino-4-(N-succinocarboxamide)-imidazole AMP-lyase | (2S)-2-[5-amino-1-(5-O-phosphonato-beta-D-ribosyl)imidazole-4-carboxamido]succinate ⇌ 5-amino-1-(5-phospho-D-ribosyl)imidazole-4-carboxamide(2-) + fumarate(2-) | intracellular | 4.3.2.2 | YPD8_2095 | -
MNXR3872_i: Xanthosine 5'-phosphate phosphohydrolase | H2O + 5'-xanthylate(2-) ⇌ xanthosine + phosphate | intracellular | 3.1.3.5 | YPD8_2148 or YPD8_2704 or YPD8_2941 | -
MNXR4528_i: Xanthosine:orthophosphate ribosyltransferase | 9H-xanthine + alpha-D-ribose 1-phosphate(2-) ⇌ xanthosine + phosphate | intracellular | 2.4.2.-, 2.4.2.1 | YPD8_0380 or YPD8_1107 | -
MNXR4526_i: inosine:phosphate alpha-D-ribosyltransferase | hypoxanthine + alpha-D-ribose 1-phosphate(2-) ⇌ inosine + phosphate | intracellular | 2.4.2.1, 2.4.2.15, 2.4.2.44 | YPD8_0380 | -
MNXR55757_i: ATP:GDP phosphotransferase | H(+) + GTP + ADP ⇌ ATP + GDP(2-) | intracellular | 2.7.4.6, 2.7.4.8 | YPD8_2425 or YPD8_1488 or YPD8_1726 | -
MNXR55861_i: ATP:D-ribose-5-phosphate diphosphotransferase | H(+) + AMP + 5-phosphoribosyl diphosphate ⇌ ATP + D-ribose 5-phosphate | intracellular | 2.7.6.1 | YPD8_1772 | -
MNXR55844_i: D-Ribose 1,5-phosphomutase | alpha-D-ribose 1-phosphate(2-) ⇌ D-ribose 5-phosphate | intracellular | 5.4.2.2, 5.4.2.7 | YPD8_0379 or YPD8_2347 | -
MNXR55044_i: AMP phosphoribohydrolase | adenine + D-ribose 5-phosphate ⇌ AMP + H2O | intracellular | 3.2.2.4 | YPD8_1394 | -
MNXR54983_i: ADP-ribose ribophosphohydrolase | H2O + ADP-D-ribose ⇌ 2 H(+) + AMP + D-ribose 5-phosphate | intracellular | 3.6.1.-, 3.6.1.13, 3.6.1.21, 3.6.1.53 | YPD8_0575 or YPD8_0130 | -
MNXR4425_i: 1-(5-Phosphoribosyl)-5-amino-4-carboxyimidazole:L-aspartate ligase (ADP-forming) | H(+) + (2S)-2-[5-amino-1-(5-O-phosphonato-beta-D-ribosyl)imidazole-4-carboxamido]succinate + ADP + phosphate ⇌ ATP + L-aspartate(1-) + 5-amino-1-(5-phosphonato-D-ribosyl)imidazole-4-carboxylate | intracellular | 6.3.2.6 | YPD8_2675 | -
MNXR591_i: 5-carboxyamino-1-(5-phospho-D-ribosyl)imidazole carboxymutase | 5-amino-1-(5-phosphonato-D-ribosyl)imidazole-4-carboxylate ⇌ 5-carboxylatoamino-1-(5-O-phosphonato-D-ribosyl)imidazole(3-) | intracellular | 5.4.99.18 | YPD8_2690 | -
MNXR883_i: ATP:ADP phosphatransferase | ATP + ADP ⇌ ATP + ADP | intracellular | 2.4.2.12, 2.7.4.6, 3.6.4.10 | YPD8_2425 or YPD8_1488 or YPD8_1726 | -
MNXR479_i: ATP:AMP phosphotransferase | AMP + ATP ⇌ 2 ADP | intracellular | 2.7.4.3 | YPD8_2726 | -
MNXR4527_i: Deoxyinosine:orthophosphate ribosyltransferase | hypoxanthine + 2-deoxy-alpha-D-ribose 1-phosphate(2-) ⇌ phosphate + 2'-deoxyinosine | intracellular | 2.4.2.1, 2.4.2.4 | YPD8_0380 | -
MNXR55766_i: ATP:IDP phosphotransferase | H(+) + ATP + IDP ⇌ ITP(3-) + ADP | intracellular | 2.7.4.6 | YPD8_2425 | -
MNXR55024_i: Allantoin amidohydrolase | H2O + Allantoin ⇌ H(+) + allantoate | intracellular | 3.5.2.5 | YPD8_2311 | -
MNXR55609_i: guanosine 3'-diphosphate 5'-triphosphate 5'-phosphohydrolase | 2 H(+) + guanosine 3',5'-bis(diphosphate) + phosphate ⇌ H(+) + guanosine 3'-diphosphate 5'-triphosphate + H2O | intracellular | 3.6.1.11, 3.6.1.40 | YPD8_2463 or YPD8_3416 | -
MNXR55610_i: ATP:GTP 3'-diphosphotransferase | H(+) + AMP + guanosine 3'-diphosphate 5'-triphosphate ⇌ ATP + GTP | intracellular | 2.7.6.5 | YPD8_2961 | -
MNXR734_i: P1,P4-bis(5'-adenosyl)-tetraphosphate nucleotidebisphosphohydrolase | 2 H(+) + 2 ADP ⇌ P(1),P(4)-bis(5'-adenosyl) tetraphosphate(4-) + H2O | intracellular | 3.6.1.41 | YPD8_0428 | -
MNXR37_i: 2',3'-Cyclic GMP 3'-nucleotidohydrolase | H2O + 2',3'-cyclic GMP ⇌ H(+) + 3'-GMP | intracellular | 3.1.4.16 | YPD8_3103 | -
MNXR36_i: 2',3'-Cyclic AMP 3'-nucleotidohydrolase | H2O + 2',3'-cyclic AMP ⇌ H(+) + 3'-AMP | intracellular | 3.1.4.16 | YPD8_3103 | -
MNXR892_i: ATP phosphohydrolase | H2O + ATP ⇌ H(+) + ADP + phosphate | intracellular | 3.6.3.6 | YPD8_2960 | -
MNXR55758_i: ATP:dIDP phosphotransferase | dIDP + ATP ⇌ dITP + ADP | intracellular | 2.7.4.6 | YPD8_2425 | -
MNXR486_i: ATP:adenosine 5'-phosphotransferase | H(+) + AMP + ADP ⇌ adenosine + ATP | intracellular | 2.7.1.20, 2.7.1.74 | YPD8_2148 or YPD8_2704 or YPD8_2941 | -
MNXR3880_i: Adenosine 5'-monophosphate phosphohydrolase | adenosine + phosphate ⇌ AMP + H2O | intracellular | 3.1.3.1, 3.1.3.2, 3.1.3.31, 3.1.3.5, 3.1.3.6, 3.6.1.11, 3.6.1.5, 3.6.1.9 | YPD8_2148 or YPD8_2704 or YPD8_2941 | -
MNXR4522_i: Adenosine:phosphate alpha-D-ribosyltransferase | adenosine + phosphate ⇌ adenine + alpha-D-ribose 1-phosphate(2-) | intracellular | 2.4.2.1, 2.4.2.28 | YPD8_0380 | -
MNXR56080_i: Adenosine ribohydrolase | H2O + adenosine ⇌ adenine + beta-D-ribose | intracellular | 3.2.2.1, 3.2.2.7, 3.2.2.8 | YPD8_0380 | -